A KEGG organism pathway
Organism: Listeria monocytogenes CFSAN006122 (Prokaryotes > Bacteria > Bacilli > Listeria)
Derived from the reference map by orthology, which does not show that the pathway is active here.

Interactions and regulation (reference wiring, genes placed by orthology):
Key: -> activation, -| inhibition, => induced expression, =| repressed expression, --- binding, -+- dissociation, ..> indirect effect, -/- lost interaction, ... state change.
Orthophosphate is linked to Y193_03215 [phoR] (relation type not given)
Y193_03215 [phoR] -> Y193_03210 [phoB1] (phosphorylation)
Potassium cation -> Y193_02205 [kdpD]
Y193_02205 [kdpD] -> Y193_02210 [kdpE] (phosphorylation)
Y193_02210 [kdpE] => kdpA; kdpB; kdpC
Bacitracin/Ramoplanin A2/Vancomycin is linked to Y193_10635 [liaS] (relation type not given)
Y193_10635 [liaS] -> Y193_10630 [liaR] (phosphorylation)
Y193_10630 [liaR] => Y193_10635 [liaS]; Y193_10630 [liaR]
Oxygen is linked to Y193_05815 [resE] (relation type not given)
Y193_05815 [resE] -> Y193_05810 [resD] (phosphorylation)
Y193_05810 [resD] => Y193_05240 [COX15]
walK -> Y193_14355 [vicR] (phosphorylation)
Y193_06875 [braS] -> Y193_06855 [braR] (phosphorylation)
Y193_06855 [braR] => Y193_04950 [bceA]/Y193_06845 [bceA]; Y193_04945 [bceB]/Y193_06850 [bceB]
the complex of Y193_12270 [cheA] + Y193_12115 [mcp] -> Y193_12275 [cheY]; Y193_12285 [cheV] (phosphorylation)
Y193_12315 [cheR] -> Y193_12115 [mcp] (methylation)
Y193_08815 [arlS] -> Y193_08820 [arlR] (phosphorylation)
Y193_00995 [agrC] -> Y193_00990 [agrA] (phosphorylation)
Y193_05520 [yesM] -> Y193_05525 [yesN] (phosphorylation)

Genes:
Y193_03215: PAS domain-containing protein [K07636; EC 2.7.13.3]
Y193_03210: response regulator [K07658]
pstS (Y193_03220): phosphate ABC transporter substrate-binding protein PstS family protein [K02040]
Y193_14330: PDZ domain-containing protein [K04771; EC 3.4.21.107]
Y193_12280: FliC/FljB family flagellin [K02406]
motA (Y193_12305): flagellar motor stator protein MotA [K02556]
Y193_02205: DUF4118 domain-containing protein [K07646; EC 2.7.13.3]
Y193_02210: response regulator [K07667]
kdpA (Y193_02190): potassium-transporting ATPase subunit KdpA [K01546]
kdpB (Y193_02195): potassium-transporting ATPase subunit KdpB [K01547; EC 7.2.2.6]
kdpC (Y193_02200): K(+)-transporting ATPase subunit C [K01548]
Y193_05815: HAMP domain-containing protein [K07651; EC 2.7.13.3]
Y193_05810: response regulator [K07775]
Y193_05240: heme A synthase [K02259; EC 1.17.99.9]
walK (Y193_14350): cell wall metabolism sensor histidine kinase WalK [K07652; EC 2.7.13.3]
Y193_14355: response regulator [K07668]
dnaA (Y193_01295): chromosomal replication initiator protein DnaA [K02313]
Y193_04950: ATP-binding cassette domain-containing protein [K11631]
Y193_06845: ATP-binding cassette domain-containing protein [K11631]
Y193_04945: FtsX-like permease family protein [K11632]
Y193_06850: FtsX-like permease family protein [K11632]
Y193_06875: sensor histidine kinase [K19081; EC 2.7.13.3]
Y193_06855: response regulator [K19082]
dltA (Y193_10880): D-alanine--poly(phosphoribitol) ligase subunit DltA [K03367; EC 6.1.1.13]
dltB (Y193_10885): D-alanyl-lipoteichoic acid biosynthesis protein DltB [K03739]
dltC (Y193_10890): D-alanine--poly(phosphoribitol) ligase subunit DltC [K14188; EC 6.1.1.13]
dltD (Y193_10895): D-alanyl-lipoteichoic acid biosynthesis protein DltD [K03740]
mprF (Y193_07090): bifunctional lysylphosphatidylglycerol flippase/synthetase MprF [K14205; EC 2.3.2.3]
Y193_06285: D-alanyl-D-alanine carboxypeptidase family protein [K07260; EC 3.4.17.14]
Y193_08815: HAMP domain-containing protein [K18940; EC 2.7.13.3]
Y193_08820: response regulator [K18941]
maeA (Y193_05980): oxaloacetate-decarboxylating malate dehydrogenase [K00027; EC 1.1.1.38]
Y193_01005: accessory gene regulator ArgB-like protein [K07813]
Y193_00995: GHKL domain-containing protein [K07706; EC 2.7.13.3]
Y193_00990: response regulator [K07707]
Y193_04635: MFS transporter [K08177]
uhpT (Y193_11590): hexose-6-phosphate:phosphate antiporter [K07784]
Y193_03135: response regulator [K07692]
Y193_10635: sensor histidine kinase [K11617; EC 2.7.13.3]
Y193_10630: response regulator [K11618]
Y193_10640: hypothetical protein [K11622]
glnA (Y193_09210): type I glutamate--ammonia ligase [K01915; EC 6.3.1.2]
Y193_08635: acetyl-CoA C-acyltransferase [K00626; EC 2.3.1.9]
Y193_03415: RNA polymerase factor sigma-54 [K03092]
Y193_12315: chemotaxis protein CheR [K00575; EC 2.1.1.80]
Y193_12115: HAMP domain-containing protein [K03406]
Y193_12270: chemotaxis protein CheA [K03407; EC 2.7.13.3]
Y193_12275: response regulator [K03413]
Y193_12285: response regulator [K03415]
Y193_05520: HAMP domain-containing protein [K07718; EC 2.7.13.3]
Y193_05525: response regulator [K07720]
Y193_01995: cytochrome ubiquinol oxidase subunit I [K00425; EC 7.1.1.7]
cydB (Y193_02000): cytochrome d ubiquinol oxidase subunit II [K00426; EC 7.1.1.7]
Y193_11055: low molecular weight phosphotyrosine protein phosphatase [K25307; EC 3.1.3.48]
Y193_03020: UDP-N-acetylglucosamine 2-epimerase (non-hydrolyzing) [K01791; EC 5.1.3.14]

The pathway described above: Two-component system - Listeria monocytogenes CFSAN006122
KEGG pathway lmv02020
Class: Environmental Information Processing > Signal transduction

Two-component signal transduction systems enable bacteria to sense, respond, and adapt to changes in their environment or in their intracellular state. Each two-component system consists of a sensor protein-histidine kinase (HK) and a response regulator (RR). In the prototypical two-component pathway, the sensor HK phosphorylates its own conserved His residue in response to a signal(s) in the environment. Subsequently, the phosphoryl group of HK is transferred onto a specific Asp residue on the RR. The activated RR can then effect changes in cellular physiology, often by regulating gene expression. Two-component pathways thus often enable cells to sense and respond to stimuli by inducing changes in transcription.
